Vitamin B6 metabolism - Helicobacter pylori oki112
KEGG pathway hpyc00750
Organism: Helicobacter pylori oki112 (Prokaryotes > Bacteria > Campylobacterota > Helicobacter)
Derived from the reference map by orthology, which does not show that the pathway is active here.
Class: Metabolism > Metabolism of cofactors and vitamins

Reactions:
- O-Phospho-4-hydroxy-L-threonine => 2-Amino-3-oxo-4-phosphonooxybutyrate. O-Phospho-4-hydroxy-L-threonine + NAD+ <=> 2-Amino-3-oxo-4-phosphonooxybutyrate + NADH + H+ (R05681, EC 1.1.1.262). Catalysed by 4-hydroxythreonine-4-phosphate dehydrogenase: pdxA (HPOKI112_08145).
- 2-Amino-3-oxo-4-phosphonooxybutyrate => 3-Amino-2-oxopropyl phosphate. 2-Amino-3-oxo-4-phosphonooxybutyrate <=> 3-Amino-2-oxopropyl phosphate + CO2 (R07406, EC 1.1.1.262). Catalysed by 4-hydroxythreonine-4-phosphate dehydrogenase: pdxA.
- 3-Amino-2-oxopropyl phosphate => Pyridoxine phosphate. 3-Amino-2-oxopropyl phosphate + 1-Deoxy-D-xylulose 5-phosphate <=> Pyridoxine phosphate + Orthophosphate + 2 H2O (R05838, EC 2.6.99.2). Catalysed by pyridoxine 5-phosphate synthase: HPOKI112_08140.
- O-Phospho-4-hydroxy-L-threonine => 4-Hydroxy-L-threonine. O-Phospho-4-hydroxy-L-threonine + H2O <=> 4-Hydroxy-L-threonine + Orthophosphate (R05086, EC 4.2.3.1). Catalysed by threonine synthase: HPOKI112_00775.
